A KEGG organism pathway
Organism: Burkholderia sp. CCGE1001 (Prokaryotes > Bacteria > Betaproteobacteria > Burkholderia)
The steps and any description are KEGG's general ones. This genome's genes are matched to them by orthology.

## Reactions
* L-Selenocysteine => L-Alanine + Hydrogen selenide. L-Selenocysteine + Reduced acceptor <=> Hydrogen selenide + L-Alanine + Acceptor (R03599, EC 4.4.1.16). Catalysed by cysteine desulfurase / selenocysteine lyase: BC1001_PA6250.
* Hydrogen selenide => Selenophosphoric acid. ATP + Hydrogen selenide + H2O <=> AMP + Selenophosphoric acid + Orthophosphate (R03595, EC 2.7.9.3). Catalysed by selenide, water dikinase: BC1001_5108.
* Selenate => Adenylyl selenate. ATP + Selenate <=> Diphosphate + Adenylyl selenate (R04929, EC 2.7.7.4). Catalysed by sulfate adenylyltransferase subunit 1: BC1001_0733; sulfate adenylyltransferase subunit 2: BC1001_0732.
* L-Selenocystathionine => Selenohomocysteine. L-Selenocystathionine + H2O <=> Selenohomocysteine + Ammonia + Pyruvate (R04941, EC 4.4.1.13). Catalysed by cysteine-S-conjugate beta-lyase: BC1001_1739; cysteine-S-conjugate beta-lyase: BC1001_2067.
* Selenohomocysteine => L-Selenomethionine. Selenohomocysteine + 5-Methyltetrahydropteroyltri-L-glutamate <=> L-Selenomethionine + Tetrahydropteroyltri-L-glutamate (R09365, EC 2.1.1.13). Catalysed by 5-methyltetrahydrofolate--homocysteine methyltransferase: BC1001_0204, BC1001_0205.
* L-Selenomethionine => Selenomethionyl-tRNA(Met). ATP + L-Selenomethionine + tRNA(Met) <=> AMP + Diphosphate + Selenomethionyl-tRNA(Met) (R04773, EC 6.1.1.10). Catalysed by methionyl-tRNA synthetase: BC1001_0775.
* Selenite => Hydrogen selenide. Hydrogen selenide + 3 NADP+ + 3 H2O <=> Selenite + 3 NADPH + 5 H+ (R03596, EC 1.8.1.9). Catalysed by thioredoxin reductase (NADPH): BC1001_0794, BC1001_1535, BC1001_1598, BC1001_4089, BC1001_4812.
* Methylselenic acid => Methaneselenol. 2 NADPH + 2 H+ + Methylselenic acid <=> 2 NADP+ + 2 H2O + Methaneselenol (R09372, EC 1.8.1.9). Catalysed by thioredoxin reductase (NADPH): BC1001_0794, BC1001_1535, BC1001_1598, BC1001_4089, BC1001_4812.

The pathway described above: Selenocompound metabolism - Burkholderia sp. CCGE1001
KEGG pathway bug00450
Class: Metabolism > Metabolism of other amino acids
